# Glutathione metabolism - Pantoea sp. SOD02
KEGG pathway panz00480
Organism: Pantoea sp. SOD02 (Prokaryotes > Bacteria > Enterobacteria > Pantoea)
Genes are placed on KEGG's reference pathway by orthology. The organism may not use every step.
Only part of this genome's gene assignments is listed here.
Class: Metabolism > Metabolism of other amino acids

Glutathione biosynthesis, glutamate => glutathione (module M00118, complete in this genome)
(1) L-Glutamate => gamma-L-Glutamyl-L-cysteine. ATP + L-Glutamate + L-Cysteine <=> ADP + Orthophosphate + gamma-L-Glutamyl-L-cysteine (R00894, EC 6.3.2.2). Catalysed by glutamate---cysteine ligase: gshA (NR302_14765).
(2) gamma-L-Glutamyl-L-cysteine => Glutathione. ATP + gamma-L-Glutamyl-L-cysteine + Glycine <=> ADP + Orthophosphate + Glutathione (R00497, EC 6.3.2.3). Catalysed by glutathione synthase: gshB (NR302_15640).

Further reactions
* 5-Oxoproline => L-Glutamate. ATP + 5-Oxoproline + 2 H2O <=> ADP + Orthophosphate + L-Glutamate (R00251, EC 3.5.2.9). Catalysed by 5-oxoprolinase (ATP-hydrolysing) subunit A: pxpA (NR302_05840); 5-oxoprolinase (ATP-hydrolysing) subunit B: pxpB (NR302_05830).
* NADPH + Glutathione disulfide => NADP+ + Glutathione. 2 Glutathione + NADP+ <=> Glutathione disulfide + NADPH + H+ (R00115, EC 1.8.1.7). Catalysed by glutathione reductase (NADPH): gorA (NR302_18345).
* Glutathione => Glutathione disulfide. Hydrogen peroxide + 2 Glutathione <=> Glutathione disulfide + 2 H2O (R00274, EC 1.11.1.9). Catalysed by glutathione peroxidase: NR302_22465.
* Cys-Gly => Glycine + L-Cysteine. Cys-Gly + H2O <=> L-Cysteine + Glycine (R00899, EC 3.4.11.1, 3.4.11.2, 3.4.11.23, 3.4.13.-). Catalysed by leucyl aminopeptidase: pepA (NR302_02745); aminopeptidase N: pepN (NR302_07005); dipeptidase D: pepD (NR302_04460); PepB aminopeptidase: pepB (NR302_14130).
* R-S-Cysteinylglycine => S-Substituted L-cysteine + Glycine. R-S-Cysteinylglycine + H2O <=> S-Substituted L-cysteine + Glycine (R04951, EC 3.4.11.1, 3.4.11.2, 3.4.11.23, 3.4.13.-). Catalysed by leucyl aminopeptidase: pepA; aminopeptidase N: pepN; dipeptidase D: pepD; PepB aminopeptidase: pepB.
* NADP+ => NADPH. Isocitrate + NADP+ <=> 2-Oxoglutarate + CO2 + NADPH + H+ (R00267, EC 1.1.1.42). Catalysed by isocitrate dehydrogenase: icd (NR302_07865).
* NADP+ => NADPH. 6-Phospho-D-gluconate + NADP+ <=> D-Ribulose 5-phosphate + CO2 + NADPH + H+ (R01528, EC 1.1.1.44). Catalysed by 6-phosphogluconate dehydrogenase: gndA (NR302_12215).
* NADP+ => NADPH. beta-D-Glucose 6-phosphate + NADP+ <=> D-Glucono-1,5-lactone 6-phosphate + NADPH + H+ (R02736, EC 1.1.1.363, 1.1.1.49). Catalysed by glucose-6-phosphate 1-dehydrogenase: zwf (NR302_10875).

Modules complete in this genome
* Glutathione biosynthesis, glutamate => glutathione (M00118)
